AGORA2 Enterococcus faecalis B2685: Squalene and cholesterol synthesis
Organism: Enterococcus faecalis B2685
5 reactions and 5 genes.

reaction | equation | compartment | EC | gene rule | PMID
Hydroxymethylglutaryl CoA synthase | CoA + H+ + Hydroxymethylglutaryl-CoA <-> Acetoacetyl-CoA + Acetyl-CoA + H2O | cytosol | 2.3.3.10 | SOI_RS11390 | -
Mevalonate Kinase (ATP) Cytosol | ATP + (R)-mevalonate -> (R)-5-phosphonatomevalonate(3-) + ADP + H+ | cytosol | - | SOI_RS09055 | -
Phosphomevalonate Kinase, Cytosol | (R)-5-phosphonatomevalonate(3-) + ATP -> (R)-5-Diphosphomevalonate + ADP | cytosol | - | SOI_RS09045 | -
Diphosphomevalonate Decarboxylase, Cytosol | (R)-5-Diphosphomevalonate + ATP -> ADP + CO2 + Isopentenyl diphosphate + phosphate | cytosol | - | SOI_RS09050 | -
Isopentenyl-Diphosphate D-Isomerase | Isopentenyl diphosphate <-> Dimethylallyl diphosphate | cytosol | 5.3.3.2 | SOI_RS09040 | -